Methane metabolism in Micromonospora maris AB-18-032
Subsystem of KBase model GCF_000204155.1, a genome-scale metabolic model of Micromonospora maris AB-18-032. It holds 3 reactions and 3 genes.
The model file names no subsystems; reactions are grouped by the subsystem or pathway that their identifiers have in BiGG, VMH, KEGG or MetaCyc, so a group may be only a fragment of its pathway.

1. ATP:D-fructose-6-phosphate 1-phosphotransferase (rxn00545_c0), EC 2.7.1.11
   ATP + D-fructose-6-phosphate ⇌ ADP + H+ + D-fructose-1,6-bisphosphate  (cytosol)
   Genes: VAB18032_RS22025
   KEGG R00756

2. D-Fructose-1,6-bisphosphate 1-phosphohydrolase (rxn00549_c0), EC 3.1.3.11
   H2O + D-fructose-1,6-bisphosphate → Phosphate + D-fructose-6-phosphate  (cytosol)
   Genes: VAB18032_RS04485
   KEGG R00762

3. D-fructose-1,6-bisphosphate D-glyceraldehyde-3-phosphate-lyase (glycerone-phosphate-forming) (rxn00786_c0), EC 4.1.2.13
   D-fructose-1,6-bisphosphate ⇌ Glycerone-phosphate + Glyceraldehyde3-phosphate  (cytosol)
   Genes: VAB18032_RS00675
   KEGG R01068

Genes: VAB18032_RS22025, VAB18032_RS04485, VAB18032_RS00675